Cardiolipin Biosynthesis CL(i-13:0/18:2(9Z,11Z)/a-25:0/i-12:0) (SMP0055034, PW055942)

Organism: Homo sapiens
Category: Disease

Summary
Cardiolipin (CL) is an important component of the inner mitochondrial membrane where it constitutes about 20% of the total lipid composition. It is essential for the optimal function of numerous enzymes that are involved in mitochondrial energy metabolism. (Wikipedia) Cardiolipin biosynthesis occurs mainly in the mitochondria, but there also exists an alternative synthesis route for CDP-diacylglycerol that takes place in the endoplasmic reticulum. This second route may supplement this pathway. All membrane-localized enzymes are coloured dark green in the image. First, dihydroxyacetone phosphate (or glycerone phosphate) from glycolysis is used by the cytosolic enzyme glycerol-3-phosphate dehydrogenase [NAD(+)] to synthesize sn-glycerol 3-phosphate. Second, the mitochondrial outer membrane enzyme glycerol-3-phosphate acyltransferase esterifies an acyl-group to the sn-1 position of sn-glycerol 3-phosphate to form 1-acyl-sn-glycerol 3-phosphate (lysophosphatidic acid or LPA). Third, the enzyme 1-acyl-sn-glycerol-3-phosphate acyltransferase converts LPA into phosphatidic acid (PA or 1,2-diacyl-sn-glycerol 3-phosphate) by esterifying an acyl-group to the sn-2 position of the glycerol backbone. PA is then transferred to the inner mitochondrial membrane to continue cardiolipin synthesis. Fourth, magnesium-dependent phosphatidate cytidylyltransferase catalyzes the conversion of PA into CDP-diacylglycerol. Fifth, CDP-diacylglycerol--glycerol-3-phosphate 3-phosphatidyltransferase synthesizes phosphatidylglycerophosphate (PGP). Sixth, phosphatidylglycerophosphatase and protein-tyrosine phosphatase dephosphorylates PGP to form phosphatidylglycerol (PG). Last, cardiolipin synthase catalyzes the synthesis of cardiolipin by transferring a phosphatidyl group from a second CDP-diacylglycerol to PG. It requires a divalent metal cation cofactor. Newly synthesized cardiolipins undergo remodeling, a process carried out by the enzyme tafazzin. A mutated tafazzin gene disrupts this post-synthetic remodeling and causes Barth syndrome (BTHS), an X-linked human disease (PMID: 16973164). BTHS patients seem to lack acyl specificity and consequently, many potential cardiolipin species can exist (PMID: 16226238).

Reactions
1. NADH + Dihydroxyacetone phosphate + Hydrogen Ion => NAD + Glycerol 3-phosphate; catalysed by Glycerol-3-phosphate dehydrogenase [NAD(+)], cytoplasmic (GPD1)
2. Isotridecanoyl-CoA + Glycerol 3-phosphate => Coenzyme A + LPA(i-13:0/0:0); catalysed by Glycerol-3-phosphate acyltransferase 1, mitochondrial (GPAM)
3. LPA(i-13:0/0:0) + (9Z,11Z)-Octadecadienoyl-CoA => PA(i-13:0/18:2(9Z,11Z)) + Coenzyme A; catalysed by 1-acyl-sn-glycerol-3-phosphate acyltransferase epsilon (AGPAT5)
4. PA(i-13:0/18:2(9Z,11Z)) + Cytidine triphosphate => CDP-DG(i-13:0/18:2(9Z,11Z)) + Pyrophosphate; catalysed by Phosphatidate cytidylyltransferase 2 (CDS2); EC 2.7.7.41
5. CDP-DG(i-13:0/18:2(9Z,11Z)) + Glycerol 3-phosphate => Cytidine monophosphate + PGP(i-13:0/18:2(9Z,11Z)); catalysed by CDP-diacylglycerol--glycerol-3-phosphate 3-phosphatidyltransferase, mitochondrial (PGS1); EC 2.7.8.5
6. Water + PGP(i-13:0/18:2(9Z,11Z)) => PG(i-13:0/18:2(9Z,11Z)) + Phosphate; catalysed by Phosphatidylglycerophosphatase and protein-tyrosine phosphatase 1 (PTPMT1)
7. CDP-DG(a-25:0/i-12:0) + PG(i-13:0/18:2(9Z,11Z)) => Cytidine monophosphate + CL(i-13:0/18:2(9Z,11Z)/a-25:0/i-12:0); catalysed by Cardiolipin synthase (CRLS1)

Linked pathways
Glycolysis via Dihydroxyacetone phosphate

Proteins
Phosphatidate cytidylyltransferase 2 (CDS2, O95674); Cardiolipin synthase (CRLS1, Q9UJA2); CDP-diacylglycerol--glycerol-3-phosphate 3-phosphatidyltransferase, mitochondrial (PGS1, Q32NB8); Glycerol-3-phosphate acyltransferase 1, mitochondrial (GPAM, Q9HCL2); Glycerol-3-phosphate dehydrogenase [NAD(+)], cytoplasmic (GPD1, P21695); Phosphatidylglycerophosphatase and protein-tyrosine phosphatase 1 (PTPMT1, Q8WUK0); 1-acyl-sn-glycerol-3-phosphate acyltransferase epsilon (AGPAT5, Q9NUQ2)

Metabolites
(9Z,11Z)-Octadecadienoyl-CoA; CDP-DG(a-25:0/i-12:0); CDP-DG(i-13:0/18:2(9Z,11Z)); CL(i-13:0/18:2(9Z,11Z)/a-25:0/i-12:0); Coenzyme A; Cytidine monophosphate; Cytidine triphosphate; Dihydroxyacetone phosphate; Glycerol 3-phosphate; Hydrogen Ion; Isotridecanoyl-CoA; LPA(i-13:0/0:0); NAD; NADH; PA(i-13:0/18:2(9Z,11Z)); PG(i-13:0/18:2(9Z,11Z)); PGP(i-13:0/18:2(9Z,11Z)); Phosphate; Pyrophosphate; Water

References
PMID 16678169, PMID 21173190, PMID 22409430, PMID 18238778, PMID 16460752, PMID 24549054, PMID 7772607, PMID 14702039, PMID 17974005